Porphyrin and chlorophyll metabolism in Pseudomonas putida KT2440
Subsystem of IJN1463EXP_duplicated (brsynth/damn_library), a genome-scale metabolic model of Pseudomonas putida KT2440. It holds 6 reactions and 6 genes.
The model file names no subsystems; reactions are grouped by the subsystem or pathway that their identifiers have in BiGG, VMH, KEGG or MetaCyc, so a group may be only a fragment of its pathway.

reaction | equation | compartment | EC | gene rule | PMID
Cob(I)yrinic acid a,c-diamide adenosyltransferase | ATP + Cob(I)yrinate a,c diamide + H+ → Adenosyl cobyrinate diamide + Inorganic triphosphate | cytosol | 2.5.1.17 | cobO [PP_1672] | -
Precorrin-3B C17-methyltransferase | S-Adenosyl-L-methionine + Precorrin 3B → S-Adenosyl-L-homocysteine + 3 H+ + Precorrin 4 | cytosol | 2.1.1.131 | cobJ [PP_4826] | -
Precorrin-4 C11-methyltransferase | S-Adenosyl-L-methionine + Precorrin 4 → S-Adenosyl-L-homocysteine + H+ + Precorrin 5 | cytosol | 2.1.1.133 | cobM [PP_3410] | -
Precorrin-2 C20-methyltransferase | S-Adenosyl-L-methionine + Dihydrosirohydrochlorin → S-Adenosyl-L-homocysteine + H+ + Precorrin 3 A | cytosol | 2.1.1.130 | cobI [PP_4827] | -
Precorrin-6A reductase | H+ + NADPH + Precorrin 6A → NADP+ + Precorrin 6B | cytosol | 1.3.1.54 | cobK [PP_4832] | -
Precorrin-6Y C5,15-methyltransferase (decarboxylating) | 2 S-Adenosyl-L-methionine + Precorrin 6B → 2 S-Adenosyl-L-homocysteine + CO2 + 2 H+ + Precorrin 8 | cytosol | 2.1.1.132 | cobL [PP_4830] | -